Cysteine Metabolism in an organism or community that the file does not name
Subsystem of SRR9206338.asm1 (Gibbons-Lab/2021_microbiome_course_data), a genome-scale metabolic model of an organism or community that the file does not name. It holds 15 reactions and 15 genes.
The model file names no subsystems; reactions are grouped by the subsystem or pathway that their identifiers have in BiGG, VMH, KEGG or MetaCyc, so a group may be only a fragment of its pathway.

1. 3-sulfino-alanine transaminase (irreversible), EC 2.6.1.1
   3-Sulfino-L-alanine + 2-Oxoglutarate + H+ <=> 3-Sulfinopyruvate + L-Glutamate  (cytosol)
   Genes: k141_3_66 or k141_49_24
   MetaNetX MNXR94980

2. Adenylyl-sulfate kinase, EC 2.7.1.25
   Adenosine 5'-phosphosulfate + ATP => ADP + H+ + 3'-Phosphoadenylyl sulfate  (cytosol)
   Rhea 24152, 24153; KEGG R00509; MetaNetX MNXR95159

3. Phosphoadenylyl-sulfate reductase (thioredoxin), EC 1.8.4.8
   3'-Phosphoadenylyl sulfate + Reduced thioredoxin => 2 H+ + Adenosine 3',5'-bisphosphate + Sulfite + Oxidized thioredoxin  (cytosol)
   Genes: k141_0_14 or k141_60_81 or k141_76_36
   KEGG R02021; MetaNetX MNXR102376

4. 3',5'-bisphosphate nucleotidase, EC 3.1.3.7, 3.1.3.97
   H2O + Adenosine 3',5'-bisphosphate => AMP + Phosphate  (cytosol)
   Genes: k141_20_34
   Rhea 10040, 10041; KEGG R00188; MetaNetX MNXR96321

5. Sulfite reductase (NADPH2), EC 1.8.1.2
   5 H+ + 3 Nicotinamide adenine dinucleotide phosphate - reduced + Sulfite => 3 H2O + Hydrogen sulfide + 3 Nicotinamide adenine dinucleotide phosphate  (cytosol)
   Genes: k141_20_28
   Rhea 13801, 13802; KEGG R00858; MetaNetX MNXR104650

6. Cysteine synthase, EC 2.5.1.47, 2.5.1.65
   O-Acetyl-L-serine + Hydrogen sulfide => Acetate + L-Cysteine + H+  (cytosol)
   Genes: k141_19_100 or k141_21_16
   Rhea 14829, 14830; KEGG R00897; MetaNetX MNXR97007

7. Cysteine Desulfhydrase, EC 4.4.1.1, 4.4.1.28, 4.4.1.8
   L-Cysteine + H2O => Hydrogen sulfide + Ammonium + Pyruvate  (cytosol)
   Genes: k141_19_100 or k141_49_24 or k141_83_5
   Rhea 24931, 24932; KEGG R00782; MetaNetX MNXR96994

8. Cysteine synthase, EC 2.5.1.47, 2.5.1.65
   O-Acetyl-L-serine + Hydrogen sulfide => Acetate + L-Cysteine + H+  (cytosol)
   Genes: k141_21_16
   Rhea 14829, 14830; KEGG R00897; MetaNetX MNXR97007

9. Cysteine transaminase, EC 2.6.1.1, 2.6.1.3
   2-Oxoglutarate + L-Cysteine => L-Glutamate + Mercaptopyruvate  (cytosol)
   Genes: k141_3_66 or k141_49_24
   Rhea 17441, 17442; KEGG R00895, R00896; MetaNetX MNXR96990

10. Alanyl aminopeptidase (cys-gly), EC 3.4.11.1, 3.4.11.2, 3.4.11.23, 3.4.13.-, 3.4.13.18
   Cys Gly + H2O => L-Cysteine + Glycine  (cytosol)
   Genes: k141_0_8 or k141_15_13 or k141_29_110 or k141_71_104
   Rhea 28783, 28784; KEGG R00899; MetaNetX MNXR95828

11. ASPA2
   3-Sulfino-L-alanine + 2-Oxoglutarate + H+ => 3-Sulfinopyruvate + L-Glutamate  (cytosol)

12. Serine O-acetyltransferase, EC 2.3.1.30
   Acetyl-CoA + L-Serine <=> O-Acetyl-L-serine + Coenzyme A  (cytosol)
   Genes: k141_38_7
   Rhea 24560, 24561; KEGG R00586; MetaNetX MNXR104275

13. Cysteine synthase  Thiosulfate, EC 2.5.1.47, 2.5.1.49, 4.2.99.8
   O-Acetyl-L-serine + Reduced thioredoxin + Thiosulfate => Acetate + L-Cysteine + H+ + Sulfite + Oxidized thioredoxin  (cytosol)
   Genes: k141_19_100 or k141_21_16
   KEGG R04859; MetaNetX MNXR95636

14. O-acetyl-L-serine sulfhydrylase, EC 2.5.1.47
   O-Acetyl-L-serine + Thiosulfate => Acetate + S-Sulfo-L-cysteine  (cytosol)
   Genes: k141_21_16
   Rhea 30891, 30892; KEGG R03132; MetaNetX MNXR95415

15. S-sulfo-L-cysteine sulfite lyase
   2 Reduced glutathione + S-Sulfo-L-cysteine => L-Cysteine + Oxidized glutathione + H+ + Sulfite  (cytosol)
   MetaNetX MNXR104299